Pathway: Carbon fixation pathways in prokaryotes - Marinobacter sp. MMG032
KEGG pathway mamm00720
Organism: Marinobacter sp. MMG032 (Prokaryotes > Bacteria > other Gammaproteobacteria > Marinobacter)
Derived from the reference map by orthology, which does not show that the pathway is active here.
Only part of this genome's gene assignments is listed here.
Class: Metabolism > Energy metabolism

[Reactions]
* Acetyl-CoA => Malonyl-CoA. ATP + Acetyl-CoA + HCO3- <=> ADP + Orthophosphate + Malonyl-CoA (R00742, EC 6.4.1.2). Catalysed by acetyl-CoA carboxylase, biotin carboxylase subunit: accC (ABNF92_13050); acetyl-CoA carboxylase carboxyl transferase subunit beta: accD (ABNF92_00390); acetyl-CoA carboxylase biotin carboxyl carrier protein: accB (ABNF92_13055).
* Succinate <=> Fumarate. Quinone + Succinate <=> Hydroquinone + Fumarate (R02164, EC 1.3.5.1). Catalysed by succinate dehydrogenase flavoprotein subunit: sdhA (ABNF92_01795); succinate dehydrogenase cytochrome b subunit: sdhC (ABNF92_01805); succinate dehydrogenase membrane anchor subunit: sdhD (ABNF92_01800).
* Acetoacetyl-CoA => Acetyl-CoA. 2 Acetyl-CoA <=> CoA + Acetoacetyl-CoA (R00238, EC 2.3.1.9). Catalysed by acetyl-CoA C-acetyltransferase: ABNF92_01230.
* Acetyl-CoA => Pyruvate. 2 Reduced ferredoxin + Acetyl-CoA + CO2 + 2 H+ <=> 2 Oxidized ferredoxin + Pyruvate + CoA (R01196, EC 1.2.7.1). Catalysed by pyruvate-ferredoxin/flavodoxin oxidoreductase: nifJ (ABNF92_12170).
* Acetyl-CoA => Pyruvate. Pyruvate + CoA + Oxidized flavodoxin <=> Acetyl-CoA + CO2 + Reduced flavodoxin (R10866, EC 1.2.8.1). Catalysed by pyruvate-ferredoxin/flavodoxin oxidoreductase: nifJ.
* Pyruvate => Phosphoenolpyruvate. ATP + Pyruvate + H2O <=> AMP + Phosphoenolpyruvate + Orthophosphate (R00199, EC 2.7.9.2). Catalysed by pyruvate, water dikinase: ppsA (ABNF92_18145).
* Phosphoenolpyruvate => Oxaloacetate. Orthophosphate + Oxaloacetate <=> H2O + Phosphoenolpyruvate + CO2 (R00345, EC 4.1.1.31). Catalysed by phosphoenolpyruvate carboxylase: ppc (ABNF92_05600).
* Pyruvate => Oxaloacetate. ATP + Pyruvate + HCO3- <=> ADP + Orthophosphate + Oxaloacetate (R00344, EC 6.4.1.1). Catalysed by pyruvate carboxylase subunit B: oadA (ABNF92_09745).
* Succinate => Succinyl-CoA. ATP + Succinate + CoA <=> ADP + Orthophosphate + Succinyl-CoA (R00405, EC 6.2.1.5). Catalysed by succinyl-CoA synthetase alpha subunit: sucD (ABNF92_01765); succinyl-CoA synthetase beta subunit: sucC (ABNF92_01770).
* Isocitrate => cis-Aconitate. Isocitrate <=> cis-Aconitate + H2O (R01900, EC 4.2.1.3). Catalysed by aconitate hydratase A / 2-methylisocitrate dehydratase: acnA (ABNF92_11965).
* cis-Aconitate => Citrate. Citrate <=> cis-Aconitate + H2O (R01325, EC 4.2.1.3). Catalysed by aconitate hydratase A / 2-methylisocitrate dehydratase: acnA.
* 10-Formyltetrahydrofolate => 5,10-Methenyltetrahydrofolate. 5,10-Methenyltetrahydrofolate + H2O <=> 10-Formyltetrahydrofolate + H+ (R01655, EC 3.5.4.9). Catalysed by methylenetetrahydrofolate dehydrogenase (NADP+) / methenyltetrahydrofolate cyclohydrolase: folD (ABNF92_18350).
* 5,10-Methenyltetrahydrofolate => 5,10-Methylenetetrahydrofolate. 5,10-Methylenetetrahydrofolate + NADP+ <=> 5,10-Methenyltetrahydrofolate + NADPH (R01220, EC 1.5.1.5). Catalysed by methylenetetrahydrofolate dehydrogenase (NADP+) / methenyltetrahydrofolate cyclohydrolase: folD.
* 5,10-Methylenetetrahydrofolate => 5-Methyltetrahydrofolate. 5-Methyltetrahydrofolate + NAD+ <=> 5,10-Methylenetetrahydrofolate + NADH + H+ (R07168, EC 1.5.1.54). Catalysed by methylenetetrahydrofolate reductase (NADH): metF (ABNF92_14680).
* Acetyl-CoA <=> Acetyl phosphate. Acetyl-CoA + Orthophosphate <=> CoA + Acetyl phosphate (R00230, EC 2.3.1.8). Catalysed by phosphate acetyltransferase: pta (ABNF92_01905).
* Acetate => Acetyl-CoA. ATP + Acetate + CoA <=> AMP + Diphosphate + Acetyl-CoA (R00235, EC 6.2.1.1). Catalysed by acetyl-CoA synthetase: ABNF92_05025, acs (ABNF92_05525).

[Modules complete in this genome]
* Phosphate acetyltransferase-acetate kinase pathway, acetyl-CoA => acetate (M00579)
